iRJ1321_auto (svooss/iSO1949_N_oceanica-GEM): Metabolism of cofactors and vitamins: Riboflavin metabolism
Organism: an organism or community that the file does not name
19 reactions and 16 genes.

1. dimethylbenzimidazole-riboflavin conversion (NanoG1318)
   H2O + Ammonia + 3 Oxygen + Nicotinate D-ribonucleotide + 5,6-Dimethylbenzimidazole <=> 4 H+ + Orthophosphate + 3 Formate + Riboflavin  (cytoplasm)

2. riboflavin kinase (NanoG1329), EC 2.7.1.26
   Adenosine 5-triphosphate + Riboflavin => H+ + Adenosine 5-diphosphate + Riboflavin-5-phosphate  (cytoplasm)
   Genes: Naga_100527g2 or Naga_100022g30

3. fad synthetase (NanoG1327), EC 2.7.7.2
   2 H+ + Adenosine 5-triphosphate + Riboflavin-5-phosphate => Diphosphate + Flavin adenine dinucleotide  (cytoplasm)
   Genes: Naga_100147g8 or Naga_100310g1 or Naga_100022g30 or Naga_100878g1

4. fmn reductase (nadph) (NanoG1331), EC 1.5.1.38, 1.5.1.39
   2 H+ + Reduced nicotinamide adenine dinucleotide phosphate + Riboflavin-5-phosphate => NADP+ + Reduced FMN  (cytoplasm)
   Genes: Naga_100037g22

5. nicotinate-nucleotide---dimethylbenzimidazole phosphoribosyltransferase (NanoG1322), EC 2.4.2.21
   Nicotinate D-ribonucleotide + 5,6-Dimethylbenzimidazole => H+ + Nicotinate + alpha-Ribazole 5-phosphate  (cytoplasm)
   Genes: Naga_100207g8

6. gtp cyclohydrolase ii (NanoG1333), EC 3.5.4.25
   3 H2O + Guanosine 5-triphosphate => 2 H+ + Diphosphate + Formate + 2,5-Diamino-6-(1-D-ribosylamino)pyrimidin-4(3H)-one 5-phosphate  (cytoplasm)
   Genes: Naga_100070g7 or Naga_100250g5 or Naga_100158g13 or Naga_100071g6

7. diaminohydroxyphosphoribosylaminopyrimidine deaminase (NanoG1323), EC 3.5.4.26
   H2O + 2,5-Diamino-6-(1-D-ribosylamino)pyrimidin-4(3H)-one 5-phosphate => Ammonia + 5-Amino-6-(5-phosphoribosylamino)uracil  (cytoplasm)
   Genes: Naga_100002g158

8. gtp cyclohydrolase ii (NanoG1334), EC 3.5.4.25
   3 H2O + Guanosine 5-triphosphate => 2 H+ + Formate + Diphosphate + 2,5-Diamino-6-(1-D-ribosylamino)pyrimidin-4(3H)-one 5-phosphate  (chloroplast)
   Genes: Naga_100070g7 or Naga_100250g5 or Naga_100158g13 or Naga_100071g6

9. diaminohydroxyphosphoribosylaminopyrimidine deaminase (NanoG1324), EC 3.5.4.26
   H2O + 2,5-Diamino-6-(1-D-ribosylamino)pyrimidin-4(3H)-one 5-phosphate => Ammonia + 5-Amino-6-(5-phosphoribosylamino)uracil  (chloroplast)
   Genes: Naga_100002g158

10. 5-amino-6-(5-phosphoribosylamino)uracil reductase (NanoG1320), EC 1.1.1.193
   H+ + Reduced nicotinamide adenine dinucleotide phosphate + 5-Amino-6-(5-phosphoribosylamino)uracil => NADP+ + 5-Amino-6-(5-phospho-D-ribitylamino)uracil  (chloroplast)
   Genes: Naga_100002g158

11. pyrimidine phosphatase (NanoG1319), EC 3.1.3.-
   H2O + 5-Amino-6-(5-phospho-D-ribitylamino)uracil => Orthophosphate + 5-Amino-6-(D-ribitylamino)uracil  (chloroplast)

12. 6,7-dimethyl-8-ribityllumazine synthase (NanoG1326), EC 2.5.1.78
   5-Amino-6-(D-ribitylamino)uracil + L-3,4-Dihydroxybutan-2-one 4-phosphate => H+ + Orthophosphate + 2 H2O + 6,7-Dimethyl-8-(D-ribityl)lumazine  (chloroplast)
   Genes: Naga_100017g2

13. riboflavin synthase (NanoG1321), EC 2.5.1.9
   H+ + 2 6,7-Dimethyl-8-(D-ribityl)lumazine => 5-Amino-6-(D-ribitylamino)uracil + Riboflavin  (chloroplast)
   Genes: Naga_100218g3 or Naga_100004g9

14. riboflavin kinase (NanoG1330), EC 2.7.1.26
   Adenosine 5-triphosphate + Riboflavin => H+ + Adenosine 5-diphosphate + Riboflavin-5-phosphate  (chloroplast)
   Genes: Naga_100527g2 or Naga_100022g30

15. fad synthetase (NanoG1328), EC 2.7.7.2
   2 H+ + Adenosine 5-triphosphate + Riboflavin-5-phosphate => Diphosphate + Flavin adenine dinucleotide  (chloroplast)
   Genes: Naga_100147g8 or Naga_100310g1 or Naga_100022g30 or Naga_100878g1

16. fmn reductase (nadph) (NanoG1332), EC 1.5.1.38, 1.5.1.39
   2 H+ + Reduced nicotinamide adenine dinucleotide phosphate + Riboflavin-5-phosphate => NADP+ + Reduced FMN  (chloroplast)
   Genes: Naga_100037g22

17. 3,4-dihydroxy-2-butanone-4-phosphate synthase (NanoG1335), EC 4.1.99.12
   D-Ribulose 5-phosphate => H+ + Formate + L-3,4-Dihydroxybutan-2-one 4-phosphate  (cytoplasm)
   Genes: Naga_100094g7 or Naga_100158g13 or Naga_100071g6

18. 6,7-dimethyl-8-ribityllumazine synthase (NanoG1325), EC 2.5.1.78
   5-Amino-6-(D-ribitylamino)uracil + L-3,4-Dihydroxybutan-2-one 4-phosphate => 2 H2O + H+ + Orthophosphate + 6,7-Dimethyl-8-(D-ribityl)lumazine  (cytoplasm)
   Genes: Naga_100017g2

19. 3,4-dihydroxy-2-butanone-4-phosphate synthase (NanoG1336), EC 4.1.99.12
   D-Ribulose 5-phosphate => H+ + Formate + L-3,4-Dihydroxybutan-2-one 4-phosphate  (chloroplast)
   Genes: Naga_100094g7 or Naga_100158g13 or Naga_100071g6